Cardiolipin Biosynthesis CL(18:1(9Z)/22:5(7Z,10Z,13Z,16Z,19Z)/20:4(5Z,8Z,11Z,14Z)/22:5(7Z,10Z,13Z,16Z,19Z)) (SMP0029211, PW030088)

Organism: Homo sapiens
Category: Metabolic

Summary
Cardiolipin (CL) is an important component of the inner mitochondrial membrane where it constitutes about 20% of the total lipid composition. It is essential for the optimal function of numerous enzymes that are involved in mitochondrial energy metabolism. (Wikipedia) Cardiolipin biosynthesis occurs mainly in the mitochondria, but there also exists an alternative synthesis route for CDP-diacylglycerol that takes place in the endoplasmic reticulum. This second route may supplement this pathway. All membrane-localized enzymes are coloured dark green in the image. First, dihydroxyacetone phosphate (or glycerone phosphate) from glycolysis is used by the cytosolic enzyme glycerol-3-phosphate dehydrogenase [NAD(+)] to synthesize sn-glycerol 3-phosphate. Second, the mitochondrial outer membrane enzyme glycerol-3-phosphate acyltransferase esterifies an acyl-group to the sn-1 position of sn-glycerol 3-phosphate to form 1-acyl-sn-glycerol 3-phosphate (lysophosphatidic acid or LPA). Third, the enzyme 1-acyl-sn-glycerol-3-phosphate acyltransferase converts LPA into phosphatidic acid (PA or 1,2-diacyl-sn-glycerol 3-phosphate) by esterifying an acyl-group to the sn-2 position of the glycerol backbone. PA is then transferred to the inner mitochondrial membrane to continue cardiolipin synthesis. Fourth, magnesium-dependent phosphatidate cytidylyltransferase catalyzes the conversion of PA into CDP-diacylglycerol. Fifth, CDP-diacylglycerol--glycerol-3-phosphate 3-phosphatidyltransferase synthesizes phosphatidylglycerophosphate (PGP). Sixth, phosphatidylglycerophosphatase and protein-tyrosine phosphatase dephosphorylates PGP to form phosphatidylglycerol (PG). Last, cardiolipin synthase catalyzes the synthesis of cardiolipin by transferring a phosphatidyl group from a second CDP-diacylglycerol to PG. It requires a divalent metal cation cofactor.

Steps
1. NADH + Dihydroxyacetone phosphate + Hydrogen Ion => NAD + Glycerol 3-phosphate; enzyme: Glycerol-3-phosphate dehydrogenase [NAD(+)], cytoplasmic (GPD1)
2. Oleoyl-CoA + Glycerol 3-phosphate => Coenzyme A + LPA(18:1(9Z)/0:0); enzyme: Glycerol-3-phosphate acyltransferase 1, mitochondrial (GPAM)
3. Clupanodonoyl-CoA + LPA(18:1(9Z)/0:0) => Coenzyme A + PA(18:1(9Z)/22:5(7Z,10Z,13Z,16Z,19Z)); enzyme: 1-acyl-sn-glycerol-3-phosphate acyltransferase epsilon (AGPAT5)
4. Cytidine triphosphate + PA(18:1(9Z)/22:5(7Z,10Z,13Z,16Z,19Z)) => CDP-DG(18:1(9Z)/22:5(7Z,10Z,13Z,16Z,19Z)) + Pyrophosphate; enzyme: Phosphatidate cytidylyltransferase 2 (CDS2); EC 2.7.7.41
5. CDP-DG(18:1(9Z)/22:5(7Z,10Z,13Z,16Z,19Z)) + Glycerol 3-phosphate => Cytidine monophosphate + PGP(18:1(9Z)/22:5(7Z,10Z,13Z,16Z,19Z)); enzyme: CDP-diacylglycerol--glycerol-3-phosphate 3-phosphatidyltransferase, mitochondrial (PGS1); EC 2.7.8.5
6. Water + PGP(18:1(9Z)/22:5(7Z,10Z,13Z,16Z,19Z)) => PG(18:1(9Z)/22:5(7Z,10Z,13Z,16Z,19Z)) + Phosphate; enzyme: Phosphatidylglycerophosphatase and protein-tyrosine phosphatase 1 (PTPMT1)
7. CDP-DG(20:4(5Z,8Z,11Z,14Z)/22:5(7Z,10Z,13Z,16Z,19Z)) + PG(18:1(9Z)/22:5(7Z,10Z,13Z,16Z,19Z)) => Cytidine monophosphate + CL(18:1(9Z)/22:5(7Z,10Z,13Z,16Z,19Z)/20:4(5Z,8Z,11Z,14Z)/22:5(7Z,10Z,13Z,16Z,19Z)); enzyme: Cardiolipin synthase (CRLS1)

Linked pathways
Glycolysis via Dihydroxyacetone phosphate

Proteins
Phosphatidate cytidylyltransferase 2 (CDS2, O95674); Cardiolipin synthase (CRLS1, Q9UJA2); CDP-diacylglycerol--glycerol-3-phosphate 3-phosphatidyltransferase, mitochondrial (PGS1, Q32NB8); Glycerol-3-phosphate acyltransferase 1, mitochondrial (GPAM, Q9HCL2); Glycerol-3-phosphate dehydrogenase [NAD(+)], cytoplasmic (GPD1, P21695); Phosphatidylglycerophosphatase and protein-tyrosine phosphatase 1 (PTPMT1, Q8WUK0); 1-acyl-sn-glycerol-3-phosphate acyltransferase epsilon (AGPAT5, Q9NUQ2)

Metabolites
CDP-DG(18:1(9Z)/22:5(7Z,10Z,13Z,16Z,19Z)); CDP-DG(20:4(5Z,8Z,11Z,14Z)/22:5(7Z,10Z,13Z,16Z,19Z)); CL(18:1(9Z)/22:5(7Z,10Z,13Z,16Z,19Z)/20:4(5Z,8Z,11Z,14Z)/22:5(7Z,10Z,13Z,16Z,19Z)); Clupanodonoyl-CoA; Coenzyme A; Cytidine monophosphate; Cytidine triphosphate; Dihydroxyacetone phosphate; Glycerol 3-phosphate; Hydrogen Ion; LPA(18:1(9Z)/0:0); NAD; NADH; Oleoyl-CoA; PA(18:1(9Z)/22:5(7Z,10Z,13Z,16Z,19Z)); PG(18:1(9Z)/22:5(7Z,10Z,13Z,16Z,19Z)); PGP(18:1(9Z)/22:5(7Z,10Z,13Z,16Z,19Z)); Phosphate; Pyrophosphate; Water

References
PMID 16678169, PMID 21173190, PMID 22409430, PMID 18238778, PMID 16460752, PMID 24549054, PMID 7772607, PMID 14702039, PMID 17974005